One subsystem of AGORA 1.03 Bacteroides sp. 3_1_19, a genome-scale metabolic model of Bacteroides sp. 3_1_19: 18 reactions and 6 genes.

- L-alanyl-L-aspartate + H2O <-> L-alanine + L-aspartate(1-) in the cytosol. Hydrolysis of L-alanyl-L-aspartate, encoded by 469592.4.peg.1010 or 469592.4.peg.1148 or 469592.4.peg.1148 or 469592.4.peg.1736 or 469592.4.peg.1988 or 469592.4.peg.2198 or 469592.4.peg.3268.
- L-alanyl-L-glutamine + H2O <-> L-alanine + L-glutamine in the cytosol. Hydrolysis of L-alanyl-L-glutamine, encoded by 469592.4.peg.1010 or 469592.4.peg.1148 or 469592.4.peg.1148 or 469592.4.peg.1736 or 469592.4.peg.1988 or 469592.4.peg.2198 or 469592.4.peg.3268.
- L-alanyl-L-glutamate + H2O <-> L-alanine + L-glutamate(1-) in the cytosol. Hydrolysis of L-alanyl-L-glutamate, encoded by 469592.4.peg.1010 or 469592.4.peg.1148 or 469592.4.peg.1148 or 469592.4.peg.1736 or 469592.4.peg.1988 or 469592.4.peg.2198 or 469592.4.peg.3268.
- L-alanylglycine + H2O <-> L-alanine + Glycine in the cytosol. Hydrolysis of L-alanylglycine, encoded by 469592.4.peg.1010 or 469592.4.peg.1148 or 469592.4.peg.1148 or 469592.4.peg.1736 or 469592.4.peg.1988 or 469592.4.peg.2198 or 469592.4.peg.3268.
- L-alanyl-L-histidine + H2O <-> L-alanine + L-histidine in the cytosol. Hydrolysis of L-alanyl-L-histidine, encoded by 469592.4.peg.1010 or 469592.4.peg.1148 or 469592.4.peg.1148 or 469592.4.peg.1736 or 469592.4.peg.1988 or 469592.4.peg.2198 or 469592.4.peg.3268.
- L-alanyl-L-leucine + H2O <-> L-alanine + L-leucine in the cytosol. Hydrolysis of L-alanyl-L-leucine, encoded by 469592.4.peg.1010 or 469592.4.peg.1148 or 469592.4.peg.1148 or 469592.4.peg.1736 or 469592.4.peg.1988 or 469592.4.peg.2198 or 469592.4.peg.3268.
- L-alanyl-L-threonine + H2O <-> L-alanine + L-threonine in the cytosol. Hydrolysis of L-alanyl-L-threonine, encoded by 469592.4.peg.1010 or 469592.4.peg.1148 or 469592.4.peg.1148 or 469592.4.peg.1736 or 469592.4.peg.1988 or 469592.4.peg.2198 or 469592.4.peg.3268.
- H2O + L-methionyl-L-alanine <-> L-alanine + L-methionine in the cytosol. Hydrolysis of L-methionyl-L-alanine, encoded by 469592.4.peg.1010 or 469592.4.peg.1148 or 469592.4.peg.1148 or 469592.4.peg.1736 or 469592.4.peg.1988 or 469592.4.peg.2198 or 469592.4.peg.3268.
- Glycyl-L-methionine + H2O <-> Glycine + L-methionine in the cytosol. Hydrolysis of Glycyl-L-methionine, encoded by 469592.4.peg.1010 or 469592.4.peg.1148 or 469592.4.peg.1148 or 469592.4.peg.1736 or 469592.4.peg.1988 or 469592.4.peg.2198 or 469592.4.peg.3268.
- Glycyl-L-asparagine + H2O <-> L-asparagine + Glycine in the cytosol. Hydrolysis of Glycyl-L-asparagine, encoded by 469592.4.peg.1010 or 469592.4.peg.1148 or 469592.4.peg.1148 or 469592.4.peg.1736 or 469592.4.peg.1988 or 469592.4.peg.2198 or 469592.4.peg.3268.
- Glycyl-L-aspartate + H2O <-> L-aspartate(1-) + Glycine in the cytosol. Hydrolysis of Glycyl-L-aspartate, encoded by 469592.4.peg.1010 or 469592.4.peg.1148 or 469592.4.peg.1148 or 469592.4.peg.1736 or 469592.4.peg.1988 or 469592.4.peg.2198 or 469592.4.peg.3268.
- Glycyl-L-glutamine + H2O <-> L-glutamine + Glycine in the cytosol. Hydrolysis of Glycyl-L-glutamine, encoded by 469592.4.peg.1010 or 469592.4.peg.1148 or 469592.4.peg.1148 or 469592.4.peg.1736 or 469592.4.peg.1988 or 469592.4.peg.2198 or 469592.4.peg.3268.
- Glycyl-L-glutamate + H2O <-> L-glutamate(1-) + Glycine in the cytosol. Hydrolysis of Glycyl-L-glutamate, encoded by 469592.4.peg.1010 or 469592.4.peg.1148 or 469592.4.peg.1148 or 469592.4.peg.1736 or 469592.4.peg.1988 or 469592.4.peg.2198 or 469592.4.peg.3268.
- Glycylleucine + H2O <-> Glycine + L-leucine in the cytosol. Hydrolysis of Glycylleucine (EC 3.4.11.2), encoded by 469592.4.peg.1010 or 469592.4.peg.1148 or 469592.4.peg.1148 or 469592.4.peg.1736 or 469592.4.peg.1988 or 469592.4.peg.2198 or 469592.4.peg.3268.
- Glycylphenylalanine + H2O <-> Glycine + L-phenylalanine in the cytosol. Hydrolysis of Glycylphenylalanine (EC 3.4.11.2, 3.4.13), encoded by 469592.4.peg.1010 or 469592.4.peg.1148 or 469592.4.peg.1148 or 469592.4.peg.1736 or 469592.4.peg.1988 or 469592.4.peg.2198 or 469592.4.peg.3268.
- Glycylproline + H2O <-> Glycine + L-proline in the cytosol. Hydrolysis of Prolylglycine (EC 3.4.13.18), encoded by 469592.4.peg.1010 or 469592.4.peg.1148 or 469592.4.peg.1148 or 469592.4.peg.1736 or 469592.4.peg.1988 or 469592.4.peg.2198 or 469592.4.peg.3268.
- Glycyl-L-tyrosine + H2O <-> Glycine + L-tyrosine in the cytosol. Hydrolysis of Glycyl-L-tyrosine, encoded by 469592.4.peg.1010 or 469592.4.peg.1148 or 469592.4.peg.1148 or 469592.4.peg.1736 or 469592.4.peg.1988 or 469592.4.peg.2198 or 469592.4.peg.3268.
- Gly-Cys + H2O -> L-cysteine + Glycine in the cytosol. Gly-Cys aminopeptidase, encoded by 469592.4.peg.1010 or 469592.4.peg.1148 or 469592.4.peg.1148 or 469592.4.peg.1736 or 469592.4.peg.1988 or 469592.4.peg.2198 or 469592.4.peg.3268.

Genes: 469592.4.peg.1010, 469592.4.peg.1148, 469592.4.peg.1736, 469592.4.peg.1988, 469592.4.peg.2198, 469592.4.peg.3268

Subsystem: Peptide metabolism